One subsystem of Nostoc-punctiforme (paromita98/RECONSTRUCTION-OF-GENOME-SCALE-METABOLIC-MODEL), a genome-scale metabolic model of Nostoc punctiforme: 4 reactions and 2 genes.

1. Isopentenyl-diphosphate delta3-delta2-isomerase, EC 5.3.3.2
   Isopentenyldiphosphate <=> DMAPP  (cytosol)
   Genes: NC_010628_1_1497509_1496541

2. Dimethylallyl-diphosphate:isopentenyl-diphosphate, EC 2.5.1.1
   Isopentenyldiphosphate + DMAPP <=> PPi + H+ + Geranyldiphosphate  (cytosol)
   Genes: NC_010628_1_4754448_4755485

3. Geranyl-diphosphate:isopentenyl-diphosphate geranyltrans-transferase, EC 2.5.1.10
   Isopentenyldiphosphate + Geranyldiphosphate => PPi + H+ + Farnesyldiphosphate  (cytosol)

4. Isopentenyl phosphate isomerase, EC 5.3.3.2
   Isopentenyl phosphate <=> DMAP  (cytosol)
   Genes: NC_010628_1_1497509_1496541

Subsystem: bisabolene biosynthesis (engineered)